Valine, leucine, and isoleucine metabolism in Bacillus subtilis subsp. subtilis str. 168
Subsystem of cl2-2b_transposed_filled_constrained (YahyaFarooqi/AntiGEM), a genome-scale metabolic model of Bacillus subtilis subsp. subtilis str. 168. It holds 15 reactions and 12 genes.
The model file names no subsystems; reactions are grouped by the subsystem or pathway that their identifiers have in BiGG, VMH, KEGG or MetaCyc, so a group may be only a fragment of its pathway.

- 2-Methyl-3-oxopropanoate + CoA + NAD+ → CO2 + NADH + Propanoyl-CoA in the cytosol. Methylmalonate semialdehyde dehydrogenase (EC 1.2.1.27), encoded by iolA [BSU39760]. KEGG R00922; MetaNetX MNXR101662. Closed in the default model.
- H+ + 2 Pyruvate → (S)-2-Acetolactate + CO2 in the cytosol. Acetolactate synthase (EC 2.2.1.6), encoded by (ilvB [BSU28310] and ilvH [BSU28300]) or alsS [BSU36010]. Rhea 25252, 25251; KEGG R00226; MetaNetX MNXR95271.
- (S)-2-Acetolactate + H+ + NADPH → (R)-2,3-Dihydroxy-3-methylbutanoate + NADP+ in the cytosol. Ketol-acid reductoisomerase (2,3-dihydroxy-3-methylbutanoate) (EC 1.1.1.86, 1.1.1.383), encoded by ilvC [BSU28290]. Rhea 22070, 22068; KEGG R04439; MetaNetX MNXR97523.
- (R)-2,3-Dihydroxy-3-methylbutanoate → 3-Methyl-2-oxobutanoate + H2O in the cytosol. Dihydroxy-acid dehydratase (2,3-dihydroxy-3-methylbutanoate) (EC 4.2.1.9), encoded by ilvD [BSU21870]. Rhea 24810, 24811; KEGG R04441; MetaNetX MNXR97358.
- 3-Methyl-2-oxobutanoate + Acetyl-CoA + H2O → 3-Carboxy-3-hydroxy-4-methylpentanoate + CoA + H+ in the cytosol. 2-isopropylmalate synthase (EC 2.3.3.13), encoded by leuA [BSU28280]. Rhea 21527, 21525; KEGG R01213; MetaNetX MNXR100879.
- 3-Carboxy-3-hydroxy-4-methylpentanoate → 2-Isopropylmaleate + H2O in the cytosol. 2-isopropylmalate hydratase (EC 4.2.1.33), encoded by leuC [BSU28260] and leuD [BSU28250]. Rhea 16293, 16295; KEGG R03968; MetaNetX MNXR100826.
- 2-Isopropylmaleate + H2O → 3-Carboxy-2-hydroxy-4-methylpentanoate in the cytosol. 3-isopropylmalate dehydratase (EC 4.2.1.33), encoded by leuC [BSU28260] and leuD [BSU28250]. Rhea 10679, 10677; KEGG R04001; MetaNetX MNXR100827.
- 3-Carboxy-2-hydroxy-4-methylpentanoate + NAD+ → 3-Carboxy-4-methyl-2-oxopentanoate + H+ + NADH in the cytosol. 3-isopropylmalate dehydrogenase (EC 1.1.1.85), encoded by leuB [BSU28270]. Rhea 10894, 10893; KEGG R04426; MetaNetX MNXR100878.
- 3-Carboxy-4-methyl-2-oxopentanoate + H+ → 4-Methyl-2-oxopentanoate + CO2 in the cytosol. 2-Oxo-4-methyl-3-carboxypentanoate decarboxylation (EC 1.1.1.85), no gene assigned. Rhea 25078, 25080; KEGG R01652; MetaNetX MNXR102180.
- 4-Methyl-2-oxopentanoate + L-Glutamate → 2-Oxoglutarate + L-Leucine in the cytosol. Leucine transaminase (EC 2.6.1.42, 2.6.1.6, 2.6.1.67), encoded by ilvK [BSU38550] or ilvE [BSU02390]. Rhea 18323, 18324; KEGG R01090; MetaNetX MNXR96229.
- 3-Methyl-2-oxobutanoate + L-Glutamate → 2-Oxoglutarate + L-Valine in the cytosol. Valine transaminase (EC 2.6.1.42, 2.6.1.6), encoded by ilvK [BSU38550] or ilvE [BSU02390]. Rhea 24813, 24816; KEGG R01214; MetaNetX MNXR96230.
- 2-Oxobutanoate + H+ + Pyruvate → (S)-2-Aceto-2-hydroxybutanoate + CO2 in the cytosol. 2-aceto-2-hydroxybutanoate synthase (EC 2.2.1.6), encoded by alsS [BSU36010] or (ilvB [BSU28310] and ilvH [BSU28300]). Rhea 27657, 27655; KEGG R08648; MetaNetX MNXR95260.
- (S)-2-Aceto-2-hydroxybutanoate + H+ + NADPH → (R)-2,3-Dihydroxy-3-methylpentanoate + NADP+ in the cytosol. Ketol-acid reductoisomerase (2-Acetolactate) (EC 1.1.1.86), encoded by ilvC [BSU28290]. Rhea 13496, 13494; MetaNetX MNXR100902.
- (R)-2,3-Dihydroxy-3-methylpentanoate → (S)-3-Methyl-2-oxopentanoate + H2O in the cytosol. Dihydroxy-acid dehydratase (2,3-dihydroxy-3-methylpentanoate) (EC 4.2.1.9), encoded by ilvD [BSU21870]. Rhea 27694, 27696; KEGG R05070; MetaNetX MNXR97359.
- (S)-3-Methyl-2-oxopentanoate + L-Glutamate → 2-Oxoglutarate + L-Isoleucine in the cytosol. Isoleucine transaminase (EC 2.6.1.42), encoded by ilvE [BSU02390] or ilvK [BSU38550]. Rhea 24803, 24802; KEGG R02199; MetaNetX MNXR96228.